One subsystem of bin_15_operams (gzampieri/coco_paper), a genome-scale metabolic model of an organism or community that the file does not name: 4 reactions and 6 genes.
The model file names no subsystems; reactions are grouped by the subsystem or pathway that their identifiers have in BiGG, VMH, KEGG or MetaCyc, so a group may be only a fragment of its pathway.

1. L-arginine transport via ABC system, EC 3.6.3.21
   ATP [cytosol] + H2O [cytosol] + L-Arginine [extracellular space] → ADP [cytosol] + L-Arginine [cytosol] + H+ [cytosol] + Phosphate [cytosol]
   Genes: bin_15_operams__15_21

2. L-lysine transport via ABC system, EC 3.6.3.21
   ATP [cytosol] + H2O [cytosol] + L-Lysine [extracellular space] → ADP [cytosol] + H+ [cytosol] + L-Lysine [cytosol] + Phosphate [cytosol]
   Genes: bin_15_operams__15_21

3. Raffinose transport via ABC system (import)
   ATP [cytosol] + H2O [cytosol] + Raffinose [extracellular space] → ADP [cytosol] + H+ [cytosol] + Phosphate [cytosol] + Raffinose [cytosol]

4. L-threonine transport via ABC system
   ATP [cytosol] + H2O [cytosol] + L-Threonine [extracellular space] → ADP [cytosol] + H+ [cytosol] + Phosphate [cytosol] + L-Threonine [cytosol]
   Genes: bin_15_operams__14_32 and bin_15_operams__14_33 and bin_15_operams__14_34 and bin_15_operams__14_35 and bin_15_operams__14_36

Subsystem: ATP-driven transport